Pathway: Metabolic pathways - Photorhabdus luminescens (part 2 of 9)
KEGG pathway plui01100
Organism: Photorhabdus luminescens (Prokaryotes > Bacteria > Enterobacteria > Photorhabdus)
Derived from the reference map by orthology, which does not show that the pathway is active here.

## Valine/isoleucine biosynthesis, pyruvate => valine / 2-oxobutanoate => isoleucine (module M00019, complete in this genome)
4) (R)-2,3-Dihydroxy-3-methylbutanoate <=> 3-Methyl-2-oxobutanoic acid. (R)-2,3-Dihydroxy-3-methylbutanoate <=> 3-Methyl-2-oxobutanoic acid + H2O (R04441, EC 4.2.1.9). Catalysed by dihydroxy-acid dehydratase: CE143_23705.
5) 3-Methyl-2-oxobutanoic acid <=> L-Valine. L-Valine + 2-Oxoglutarate <=> 3-Methyl-2-oxobutanoic acid + L-Glutamate (R01214, EC 2.6.1.42). Catalysed by branched-chain amino acid aminotransferase: ilvE (CE143_07310), CE143_15560, CE143_23710.
6) New starting compound: 2-Oxobutanoate <=> (S)-2-Aceto-2-hydroxybutanoate. Pyruvate + 2-Oxobutanoate <=> (S)-2-Aceto-2-hydroxybutanoate + CO2 (R08648, EC 2.2.1.6). Catalysed by acetolactate synthase I/II/III large subunit: CE143_18505, CE143_23720; acetolactate synthase I/III small subunit: CE143_18500; acetolactate synthase II small subunit: CE143_23715.
7) (S)-2-Aceto-2-hydroxybutanoate <=> (R)-3-Hydroxy-3-methyl-2-oxopentanoate (R05069, EC 1.1.1.86). Catalysed by ketol-acid reductoisomerase: CE143_23635.
8) (R)-3-Hydroxy-3-methyl-2-oxopentanoate => (R)-2,3-Dihydroxy-3-methylpentanoate. (R)-2,3-Dihydroxy-3-methylpentanoate + NADP+ <=> (R)-3-Hydroxy-3-methyl-2-oxopentanoate + NADPH + H+ (R05068, EC 1.1.1.86). Catalysed by ketol-acid reductoisomerase: CE143_23635.
9) (R)-2,3-Dihydroxy-3-methylpentanoate <=> (S)-3-Methyl-2-oxopentanoic acid. (R)-2,3-Dihydroxy-3-methylpentanoate <=> (S)-3-Methyl-2-oxopentanoic acid + H2O (R05070, EC 4.2.1.9). Catalysed by dihydroxy-acid dehydratase: CE143_23705.
10) (S)-3-Methyl-2-oxopentanoic acid <=> L-Isoleucine. L-Isoleucine + 2-Oxoglutarate <=> (S)-3-Methyl-2-oxopentanoic acid + L-Glutamate (R02199, EC 2.6.1.42). Catalysed by branched-chain amino acid aminotransferase: ilvE, CE143_15560, CE143_23710.

## De novo purine biosynthesis, PRPP + glutamine => IMP (module M00048, complete in this genome)
1) 5-Phospho-alpha-D-ribose 1-diphosphate + L-Glutamine <=> 5-Phosphoribosylamine. 5-Phosphoribosylamine + Diphosphate + L-Glutamate <=> L-Glutamine + 5-Phospho-alpha-D-ribose 1-diphosphate + H2O (R01072, EC 2.4.2.14). Catalysed by amidophosphoribosyltransferase: CE143_16315.
2) 5-Phosphoribosylamine <=> 5'-Phosphoribosylglycinamide. ATP + 5-Phosphoribosylamine + Glycine <=> ADP + Orthophosphate + 5'-Phosphoribosylglycinamide (R04144, EC 6.3.4.13). Catalysed by phosphoribosylamine---glycine ligase: CE143_02350.
3) 5'-Phosphoribosylglycinamide <=> 5'-Phosphoribosyl-N-formylglycinamide. 10-Formyltetrahydrofolate + 5'-Phosphoribosylglycinamide <=> Tetrahydrofolate + 5'-Phosphoribosyl-N-formylglycinamide (R04325, EC 2.1.2.2). Catalysed by phosphoribosylglycinamide formyltransferase 1: CE143_14050.
4) 5'-Phosphoribosyl-N-formylglycinamide <=> 2-(Formamido)-N1-(5'-phosphoribosyl)acetamidine. ATP + 5'-Phosphoribosyl-N-formylglycinamide + L-Glutamine + H2O <=> ADP + Orthophosphate + 2-(Formamido)-N1-(5'-phosphoribosyl)acetamidine + L-Glutamate (R04463, EC 6.3.5.3). Catalysed by phosphoribosylformylglycinamidine synthase: CE143_17110.
5) 2-(Formamido)-N1-(5'-phosphoribosyl)acetamidine <=> Aminoimidazole ribotide. ATP + 2-(Formamido)-N1-(5'-phosphoribosyl)acetamidine <=> ADP + Orthophosphate + Aminoimidazole ribotide (R04208, EC 6.3.3.1). Catalysed by phosphoribosylformylglycinamidine cyclo-ligase: CE143_14045.
6) Aminoimidazole ribotide <=> 5-Carboxyamino-1-(5-phospho-D-ribosyl)imidazole. ATP + Aminoimidazole ribotide + HCO3- <=> ADP + Orthophosphate + 5-Carboxyamino-1-(5-phospho-D-ribosyl)imidazole (R07404, EC 6.3.4.18). Catalysed by 5-(carboxyamino)imidazole ribonucleotide synthase: CE143_19005.
7) 5-Carboxyamino-1-(5-phospho-D-ribosyl)imidazole <=> 1-(5-Phospho-D-ribosyl)-5-amino-4-imidazolecarboxylate (R07405, EC 5.4.99.18). Catalysed by 5-(carboxyamino)imidazole ribonucleotide mutase: purE (CE143_19000).
8) 1-(5-Phospho-D-ribosyl)-5-amino-4-imidazolecarboxylate <=> 1-(5'-Phosphoribosyl)-5-amino-4-(N-succinocarboxamide)-imidazole. ATP + 1-(5-Phospho-D-ribosyl)-5-amino-4-imidazolecarboxylate + L-Aspartate <=> ADP + Orthophosphate + 1-(5'-Phosphoribosyl)-5-amino-4-(N-succinocarboxamide)-imidazole (R04591, EC 6.3.2.6). Catalysed by phosphoribosylaminoimidazole-succinocarboxamide synthase: CE143_13945.
9) 1-(5'-Phosphoribosyl)-5-amino-4-(N-succinocarboxamide)-imidazole <=> 1-(5'-Phosphoribosyl)-5-amino-4-imidazolecarboxamide. 1-(5'-Phosphoribosyl)-5-amino-4-(N-succinocarboxamide)-imidazole <=> Fumarate + 1-(5'-Phosphoribosyl)-5-amino-4-imidazolecarboxamide (R04559, EC 4.3.2.2). Catalysed by adenylosuccinate lyase: CE143_14300.
10) 1-(5'-Phosphoribosyl)-5-amino-4-imidazolecarboxamide <=> 1-(5'-Phosphoribosyl)-5-formamido-4-imidazolecarboxamide. 10-Formyltetrahydrofolate + 1-(5'-Phosphoribosyl)-5-amino-4-imidazolecarboxamide <=> Tetrahydrofolate + 1-(5'-Phosphoribosyl)-5-formamido-4-imidazolecarboxamide (R04560, EC 2.1.2.3). Catalysed by phosphoribosylaminoimidazolecarboxamide formyltransferase / IMP cyclohydrolase: purH (CE143_02355).
11) 1-(5'-Phosphoribosyl)-5-formamido-4-imidazolecarboxamide <=> IMP. IMP + H2O <=> 1-(5'-Phosphoribosyl)-5-formamido-4-imidazolecarboxamide (R01127, EC 3.5.4.10). Catalysed by phosphoribosylaminoimidazolecarboxamide formyltransferase / IMP cyclohydrolase: purH.

## Heme biosynthesis, plants and bacteria, glutamate => heme (module M00121, complete in this genome)
1) L-Glutamate <=> L-Glutamyl-tRNA(Glu). tRNA(Glu) + L-Glutamate + ATP <=> L-Glutamyl-tRNA(Glu) + Diphosphate + AMP (R05578, EC 6.1.1.17). Catalysed by glutamyl-tRNA synthetase: CE143_07050.
2) L-Glutamyl-tRNA(Glu) <=> (S)-4-Amino-5-oxopentanoate. L-Glutamyl-tRNA(Glu) + NADPH + H+ <=> (S)-4-Amino-5-oxopentanoate + tRNA(Glu) + NADP+ (R04109, EC 1.2.1.70). Catalysed by glutamyl-tRNA reductase: CE143_10550.
3) (S)-4-Amino-5-oxopentanoate <=> 5-Aminolevulinate. 5-Aminolevulinate <=> (S)-4-Amino-5-oxopentanoate (R02272, EC 5.4.3.8). Catalysed by glutamate-1-semialdehyde 2,1-aminomutase: hemL (CE143_04790).
4) 5-Aminolevulinate <=> Porphobilinogen. 2 5-Aminolevulinate <=> Porphobilinogen + 2 H2O (R00036, EC 4.2.1.24). Catalysed by porphobilinogen synthase: CE143_22380, CE143_23020.
5) Porphobilinogen <=> Hydroxymethylbilane. 4 Porphobilinogen + H2O <=> Hydroxymethylbilane + 4 Ammonia (R00084, EC 2.5.1.61). Catalysed by hydroxymethylbilane synthase: CE143_23500.
6) Hydroxymethylbilane <=> Uroporphyrinogen III. Hydroxymethylbilane <=> Uroporphyrinogen III + H2O (R03165, EC 4.2.1.75). Catalysed by uroporphyrinogen-III synthase: CE143_23505.
7) Uroporphyrinogen III <=> Coproporphyrinogen III. Uroporphyrinogen III <=> Coproporphyrinogen III + 4 CO2 (R03197, EC 4.1.1.37). Catalysed by uroporphyrinogen decarboxylase: CE143_02325.
8) Coproporphyrinogen III <=> Protoporphyrinogen IX. Coproporphyrinogen III + Oxygen <=> Protoporphyrinogen IX + 2 CO2 + 2 H2O (R03220, EC 1.3.3.3). Catalysed by coproporphyrinogen III oxidase: CE143_06950. Alternatively: Coproporphyrinogen III + 2 S-Adenosyl-L-methionine <=> Protoporphyrinogen IX + 2 CO2 + 2 L-Methionine + 2 5'-Deoxyadenosine (R06895, EC 1.3.98.3). Catalysed by oxygen-independent coproporphyrinogen III oxidase: hemN (CE143_00980).
9) Protoporphyrinogen IX <=> Protoporphyrin. Protoporphyrinogen IX + 3 Quinone <=> Protoporphyrin + 3 Hydroquinone (R09489, EC 1.3.5.3). Catalysed by menaquinone-dependent protoporphyrinogen oxidase: CE143_22335.
10) Protoporphyrin <=> Heme. Protoporphyrin + Fe2+ <=> Heme + 2 H+ (R00310, EC 4.98.1.1). Catalysed by protoporphyrin/coproporphyrin ferrochelatase: CE143_19135.

## Histidine biosynthesis, PRPP => histidine (module M00026, complete in this genome)
1) 5-Phospho-alpha-D-ribose 1-diphosphate <=> 1-(5-Phospho-D-ribosyl)-ATP. 1-(5-Phospho-D-ribosyl)-ATP + Diphosphate <=> ATP + 5-Phospho-alpha-D-ribose 1-diphosphate (R01071, EC 2.4.2.17). Catalysed by ATP phosphoribosyltransferase: CE143_08090.
2) 1-(5-Phospho-D-ribosyl)-ATP <=> Phosphoribosyl-AMP. 1-(5-Phospho-D-ribosyl)-ATP + H2O <=> Phosphoribosyl-AMP + Diphosphate (R04035, EC 3.6.1.31). Catalysed by phosphoribosyl-AMP cyclohydrolase / phosphoribosyl-ATP pyrophosphohydrolase: CE143_08055.
3) Phosphoribosyl-AMP <=> 5-(5-Phospho-D-ribosylaminoformimino)-1-(5-phosphoribosyl)-imidazole-4-carboxamide. Phosphoribosyl-AMP + H2O <=> 5-(5-Phospho-D-ribosylaminoformimino)-1-(5-phosphoribosyl)-imidazole-4-carboxamide (R04037, EC 3.5.4.19). Catalysed by phosphoribosyl-AMP cyclohydrolase / phosphoribosyl-ATP pyrophosphohydrolase: CE143_08055.
4) 5-(5-Phospho-D-ribosylaminoformimino)-1-(5-phosphoribosyl)-imidazole-4-carboxamide <=> N-(5'-Phospho-D-1'-ribulosylformimino)-5-amino-1-(5''-phospho-D-ribosyl)-4-imidazolecarboxamide (R04640, EC 5.3.1.16). Catalysed by phosphoribosylformimino-5-aminoimidazole carboxamide ribotide isomerase: hisA (CE143_08065); phosphoribosyl isomerase A: CE143_04340.
5) N-(5'-Phospho-D-1'-ribulosylformimino)-5-amino-1-(5''-phospho-D-ribosyl)-4-imidazolecarboxamide <=> D-erythro-1-(Imidazol-4-yl)glycerol 3-phosphate. N-(5'-Phospho-D-1'-ribulosylformimino)-5-amino-1-(5''-phospho-D-ribosyl)-4-imidazolecarboxamide + L-Glutamine <=> D-erythro-1-(Imidazol-4-yl)glycerol 3-phosphate + 1-(5'-Phosphoribosyl)-5-amino-4-imidazolecarboxamide + L-Glutamate (R04558, EC 4.3.2.10). Catalysed by imidazole glycerol-phosphate synthase subunit HisF: hisF (CE143_08060); imidazole glycerol-phosphate synthase subunit HisH: hisH (CE143_08070).
6) D-erythro-1-(Imidazol-4-yl)glycerol 3-phosphate <=> 3-(Imidazol-4-yl)-2-oxopropyl phosphate. D-erythro-1-(Imidazol-4-yl)glycerol 3-phosphate <=> 3-(Imidazol-4-yl)-2-oxopropyl phosphate + H2O (R03457, EC 4.2.1.19). Catalysed by imidazoleglycerol-phosphate dehydratase / histidinol-phosphatase: CE143_08075.
7) 3-(Imidazol-4-yl)-2-oxopropyl phosphate <=> L-Histidinol phosphate. L-Histidinol phosphate + 2-Oxoglutarate <=> 3-(Imidazol-4-yl)-2-oxopropyl phosphate + L-Glutamate (R03243, EC 2.6.1.9). Catalysed by histidinol-phosphate aminotransferase: CE143_07335, CE143_08080.
8) L-Histidinol phosphate <=> L-Histidinol. L-Histidinol phosphate + H2O <=> L-Histidinol + Orthophosphate (R03013, EC 3.1.3.15). Catalysed by imidazoleglycerol-phosphate dehydratase / histidinol-phosphatase: CE143_08075.
9) L-Histidinol <=> L-Histidinal. L-Histidinol + NAD+ <=> L-Histidinal + NADH + H+ (R03012, EC 1.1.1.23). Catalysed by histidinol dehydrogenase: hisD (CE143_08085).
10) L-Histidinal <=> L-Histidine. L-Histidinal + H2O + NAD+ <=> L-Histidine + NADH + H+ (R01163, EC 1.1.1.23). Catalysed by histidinol dehydrogenase: hisD.

## KDO2-lipid A biosynthesis, Raetz pathway, LpxL-LpxM type (module M00060, complete in this genome)
1) UDP-N-acetyl-alpha-D-glucosamine <=> UDP-3-O-(3-hydroxytetradecanoyl)-N-acetylglucosamine. (3R)-3-Hydroxytetradecanoyl-[acyl-carrier protein] + UDP-N-acetyl-alpha-D-glucosamine <=> Acyl-carrier protein + UDP-3-O-(3-hydroxytetradecanoyl)-N-acetylglucosamine (R04567, EC 2.3.1.129). Catalysed by UDP-N-acetylglucosamine acyltransferase: CE143_03840.
2) UDP-3-O-(3-hydroxytetradecanoyl)-N-acetylglucosamine <=> UDP-3-O-(3-hydroxytetradecanoyl)-D-glucosamine. UDP-3-O-(3-hydroxytetradecanoyl)-N-acetylglucosamine + H2O <=> UDP-3-O-(3-hydroxytetradecanoyl)-D-glucosamine + Acetate (R04587, EC 3.5.1.108). Catalysed by UDP-3-O-[3-hydroxymyristoyl] N-acetylglucosamine deacetylase: CE143_18415.
3) UDP-3-O-(3-hydroxytetradecanoyl)-D-glucosamine <=> UDP-2,3-bis(3-hydroxytetradecanoyl)glucosamine. UDP-3-O-(3-hydroxytetradecanoyl)-D-glucosamine + (3R)-3-Hydroxytetradecanoyl-[acyl-carrier protein] <=> UDP-2,3-bis(3-hydroxytetradecanoyl)glucosamine + Acyl-carrier protein (R04550, EC 2.3.1.191). Catalysed by UDP-3-O-[3-hydroxymyristoyl] glucosamine N-acyltransferase: lpxD (CE143_03830).
4) UDP-2,3-bis(3-hydroxytetradecanoyl)glucosamine <=> Lipid X. UDP-2,3-bis(3-hydroxytetradecanoyl)glucosamine + H2O <=> UMP + Lipid X (R04549, EC 3.6.1.54). Catalysed by UDP-2,3-diacylglucosamine hydrolase: lpxH (CE143_18995).
5) UDP-2,3-bis(3-hydroxytetradecanoyl)glucosamine + Lipid X <=> Lipid A disaccharide. UDP-2,3-bis(3-hydroxytetradecanoyl)glucosamine + Lipid X <=> UDP + Lipid A disaccharide (R04606, EC 2.4.1.182). Catalysed by lipid-A-disaccharide synthase: CE143_03845.
6) Lipid A disaccharide <=> 2,3,2'3'-Tetrakis(3-hydroxytetradecanoyl)-D-glucosaminyl-1,6-beta-D-glucosamine 1,4'-bisphosphate. ATP + Lipid A disaccharide <=> ADP + 2,3,2'3'-Tetrakis(3-hydroxytetradecanoyl)-D-glucosaminyl-1,6-beta-D-glucosamine 1,4'-bisphosphate (R04657, EC 2.7.1.130). Catalysed by tetraacyldisaccharide 4'-kinase: CE143_08415.
7) 2,3,2'3'-Tetrakis(3-hydroxytetradecanoyl)-D-glucosaminyl-1,6-beta-D-glucosamine 1,4'-bisphosphate <=> 3-Deoxy-D-manno-octulosonyl-lipid IV(A). 2,3,2'3'-Tetrakis(3-hydroxytetradecanoyl)-D-glucosaminyl-1,6-beta-D-glucosamine 1,4'-bisphosphate + CMP-3-deoxy-D-manno-octulosonate <=> 3-Deoxy-D-manno-octulosonyl-lipid IV(A) + CMP (R04658, EC 2.4.99.12). Catalysed by 3-deoxy-D-manno-octulosonic-acid transferase: CE143_24850.
8) 3-Deoxy-D-manno-octulosonyl-lipid IV(A) <=> KDO2-lipid IVA. 3-Deoxy-D-manno-octulosonyl-lipid IV(A) + CMP-3-deoxy-D-manno-octulosonate <=> KDO2-lipid IVA + CMP (R05074, EC 2.4.99.13). Catalysed by 3-deoxy-D-manno-octulosonic-acid transferase: CE143_24850.
9) KDO2-lipid IVA <=> Lauroyl-KDO2-lipid IV(A). Dodecanoyl-[acyl-carrier protein] + KDO2-lipid IVA <=> Lauroyl-KDO2-lipid IV(A) + Acyl-carrier protein (R05146, EC 2.3.1.241). Catalysed by Kdo2-lipid IVA lauroyltransferase/acyltransferase: CE143_09370.
10) Lauroyl-KDO2-lipid IV(A) <=> KDO2-lipid A. Tetradecanoyl-[acp] + Lauroyl-KDO2-lipid IV(A) <=> KDO2-lipid A + Acyl-carrier protein (R05075, EC 2.3.1.243). Catalysed by lauroyl-Kdo2-lipid IVA myristoyltransferase: msbB (CE143_10905).

## Glycolysis (Embden-Meyerhof pathway), glucose => pyruvate (module M00001, complete in this genome)
1) alpha-D-Glucose <=> alpha-D-Glucose 6-phosphate. ATP + alpha-D-Glucose <=> ADP + alpha-D-Glucose 6-phosphate (R01786, EC 2.7.1.2). Catalysed by glucokinase: CE143_07135.
2) alpha-D-Glucose 6-phosphate <=> D-Fructose 6-phosphate. Reaction R13199 (CE143_02475), as in step 9 of module M00004.
3) D-Fructose 6-phosphate <=> D-Fructose 1,6-bisphosphate. ATP + D-Fructose 6-phosphate <=> ADP + D-Fructose 1,6-bisphosphate (R00756, EC 2.7.1.11). Catalysed by 6-phosphofructokinase 1: pfkA (CE143_24255).
4) D-Fructose 1,6-bisphosphate <=> Glycerone phosphate + D-Glyceraldehyde 3-phosphate (R01068, EC 4.1.2.13). Catalysed by fructose-bisphosphate aldolase, class II: CE143_05055; fructose-bisphosphate aldolase, class I: CE143_14175; fructose-bisphosphate aldolase / 2-amino-3,7-dideoxy-D-threo-hept-6-ulosonate synthase: CE143_03080.
5) Glycerone phosphate <=> D-Glyceraldehyde 3-phosphate. D-Glyceraldehyde 3-phosphate <=> Glycerone phosphate (R01015, EC 5.3.1.1). Catalysed by triosephosphate isomerase (TIM): CE143_24245.
6) D-Glyceraldehyde 3-phosphate <=> 3-Phospho-D-glyceroyl phosphate. D-Glyceraldehyde 3-phosphate + Orthophosphate + NAD+ <=> 3-Phospho-D-glyceroyl phosphate + NADH + H+ (R01061, EC 1.2.1.12). Catalysed by glyceraldehyde 3-phosphate dehydrogenase (phosphorylating): gap (CE143_12980).
7) 3-Phospho-D-glyceroyl phosphate <=> 3-Phospho-D-glycerate. ATP + 3-Phospho-D-glycerate <=> ADP + 3-Phospho-D-glyceroyl phosphate (R01512, EC 2.7.2.3). Catalysed by phosphoglycerate kinase: pgk (CE143_05050).
8) 3-Phospho-D-glycerate <=> 2-Phospho-D-glycerate. 2-Phospho-D-glycerate <=> 3-Phospho-D-glycerate (R01518, EC 5.4.2.11). Catalysed by 2,3-bisphosphoglycerate-dependent phosphoglycerate mutase: gpmA (CE143_07580); 2,3-bisphosphoglycerate-dependent phosphoglycerate mutase: CE143_03255.
9) 2-Phospho-D-glycerate <=> Phosphoenolpyruvate. 2-Phospho-D-glycerate <=> Phosphoenolpyruvate + H2O (R00658, EC 4.2.1.11). Catalysed by enolase 1/2/3: CE143_04895.
10) Phosphoenolpyruvate <=> Pyruvate. ATP + Pyruvate <=> ADP + Phosphoenolpyruvate (R00200, EC 2.7.1.40). Catalysed by pyruvate kinase: pyk (CE143_10910), CE143_13270.

## Lysine biosynthesis, succinyl-DAP pathway, aspartate => lysine (module M00016, complete in this genome)
1) L-Aspartate <=> 4-Phospho-L-aspartate. ATP + L-Aspartate <=> ADP + 4-Phospho-L-aspartate (R00480, EC 2.7.2.4). Catalysed by aspartate kinase: CE143_02470; bifunctional aspartokinase / homoserine dehydrogenase 1: CE143_03275; bifunctional aspartokinase / homoserine dehydrogenase 2: metL (CE143_24155).
2) 4-Phospho-L-aspartate <=> L-Aspartate 4-semialdehyde. L-Aspartate 4-semialdehyde + Orthophosphate + NADP+ <=> 4-Phospho-L-aspartate + NADPH + H+ (R02291, EC 1.2.1.11). Catalysed by aspartate-semialdehyde dehydrogenase: asd (CE143_00040).
3) L-Aspartate 4-semialdehyde <=> (2S,4S)-4-Hydroxy-2,3,4,5-tetrahydrodipicolinate. L-Aspartate 4-semialdehyde + Pyruvate <=> (2S,4S)-4-Hydroxy-2,3,4,5-tetrahydrodipicolinate + H2O (R10147, EC 4.3.3.7). Catalysed by 4-hydroxy-tetrahydrodipicolinate synthase: CE143_13965.
4) (2S,4S)-4-Hydroxy-2,3,4,5-tetrahydrodipicolinate <=> 2,3,4,5-Tetrahydrodipicolinate. 2,3,4,5-Tetrahydrodipicolinate + NAD+ + H2O <=> (2S,4S)-4-Hydroxy-2,3,4,5-tetrahydrodipicolinate + NADH + H+ (R04198, EC 1.17.1.8). Catalysed by 4-hydroxy-tetrahydrodipicolinate reductase: CE143_03420. Alternatively: 2,3,4,5-Tetrahydrodipicolinate + NADP+ + H2O <=> (2S,4S)-4-Hydroxy-2,3,4,5-tetrahydrodipicolinate + NADPH + H+ (R04199, EC 1.17.1.8). Catalysed by 4-hydroxy-tetrahydrodipicolinate reductase: CE143_03420.
5) 2,3,4,5-Tetrahydrodipicolinate <=> N-Succinyl-2-L-amino-6-oxoheptanedioate. Succinyl-CoA + 2,3,4,5-Tetrahydrodipicolinate + H2O <=> CoA + N-Succinyl-2-L-amino-6-oxoheptanedioate (R04365, EC 2.3.1.117). Catalysed by 2,3,4,5-tetrahydropyridine-2,6-dicarboxylate N-succinyltransferase: dapD (CE143_03765).
6) N-Succinyl-2-L-amino-6-oxoheptanedioate <=> N-Succinyl-LL-2,6-diaminoheptanedioate. N-Succinyl-LL-2,6-diaminoheptanedioate + 2-Oxoglutarate <=> N-Succinyl-2-L-amino-6-oxoheptanedioate + L-Glutamate (R04475, EC 2.6.1.17). Catalysed by acetylornithine/N-succinyldiaminopimelate aminotransferase: CE143_01850.
7) N-Succinyl-LL-2,6-diaminoheptanedioate <=> LL-2,6-Diaminoheptanedioate. N-Succinyl-LL-2,6-diaminoheptanedioate + H2O <=> Succinate + LL-2,6-Diaminoheptanedioate (R02734, EC 3.5.1.18). Catalysed by succinyl-diaminopimelate desuccinylase: CE143_13845.
8) LL-2,6-Diaminoheptanedioate <=> meso-2,6-Diaminoheptanedioate (R02735, EC 5.1.1.7). Catalysed by diaminopimelate epimerase: CE143_23480.
9) meso-2,6-Diaminoheptanedioate <=> L-Lysine. meso-2,6-Diaminoheptanedioate <=> L-Lysine + CO2 (R00451, EC 4.1.1.20). Catalysed by diaminopimelate decarboxylase: CE143_05930.

## Cobalamin biosynthesis, cobyrinate a,c-diamide => cobalamin (module M00122, complete in this genome)
1) Cob(II)yrinate a,c diamide <=> Adenosyl cobyrinate a,c diamide. 2 ATP + 2 Cob(II)yrinate a,c diamide + [Reduced NADPH---hemoprotein reductase] <=> 2 Triphosphate + 2 Adenosyl cobyrinate a,c diamide + [Oxidized NADPH---hemoprotein reductase] (R12184, EC 2.5.1.17). Catalysed by cob(I)alamin adenosyltransferase: cobO (CE143_12445), cobO (CE143_15170).
2) Adenosyl cobyrinate a,c diamide <=> Adenosyl cobyrinate hexaamide. Adenosyl cobyrinate a,c diamide + 4 L-Glutamine + 4 ATP + 4 H2O <=> Adenosyl cobyrinate hexaamide + 4 L-Glutamate + 4 Orthophosphate + 4 ADP (R05225, EC 6.3.5.10). Catalysed by adenosylcobyric acid synthase: CE143_15295.
3) Adenosyl cobyrinate hexaamide <=> Adenosyl cobinamide. ATP + Adenosyl cobyrinate hexaamide + (R)-1-Aminopropan-2-ol <=> ADP + Orthophosphate + Adenosyl cobinamide (R07302, EC 6.3.1.10). Catalysed by adenosylcobinamide-phosphate synthase: CE143_15350.
4) Adenosyl cobinamide <=> Adenosyl cobinamide phosphate. Adenosyl cobinamide + ATP <=> Adenosyl cobinamide phosphate + ADP (R05221, EC 2.7.1.156). Catalysed by adenosylcobinamide kinase / adenosylcobinamide-phosphate guanylyltransferase: CE143_15290. Alternatively: Adenosyl cobinamide + GTP <=> Adenosyl cobinamide phosphate + GDP (R06558, EC 2.7.1.156). Catalysed by adenosylcobinamide kinase / adenosylcobinamide-phosphate guanylyltransferase: CE143_15290.
Alternative to steps 3-4: Adenosyl cobyrinate hexaamide <=> Adenosyl cobinamide phosphate. Adenosyl cobyrinate hexaamide + D-1-Aminopropan-2-ol O-phosphate + ATP <=> Adenosyl cobinamide phosphate + ADP + Orthophosphate (R06529, EC 6.3.1.10). Catalysed by adenosylcobinamide-phosphate synthase: CE143_15350.
5) Adenosyl cobinamide phosphate <=> Adenosine-GDP-cobinamide. Adenosyl cobinamide phosphate + GTP <=> Adenosine-GDP-cobinamide + Diphosphate (R05222, EC 2.7.7.62). Catalysed by adenosylcobinamide kinase / adenosylcobinamide-phosphate guanylyltransferase: CE143_15290.
6) New starting compound: Dimethylbenzimidazole <=> N1-(5-Phospho-alpha-D-ribosyl)-5,6-dimethylbenzimidazole. Nicotinate D-ribonucleotide + Dimethylbenzimidazole <=> Nicotinate + N1-(5-Phospho-alpha-D-ribosyl)-5,6-dimethylbenzimidazole + H+ (R04148, EC 2.4.2.21). Catalysed by nicotinate-nucleotide--dimethylbenzimidazole phosphoribosyltransferase: cobT (CE143_15255).
7) N1-(5-Phospho-alpha-D-ribosyl)-5,6-dimethylbenzimidazole <=> alpha-Ribazole. N1-(5-Phospho-alpha-D-ribosyl)-5,6-dimethylbenzimidazole + H2O <=> alpha-Ribazole + Orthophosphate (R04594, EC 3.1.3.73). Catalysed by alpha-ribazole phosphatase: CE143_15260.
8) Adenosine-GDP-cobinamide + alpha-Ribazole <=> Cobamide coenzyme. Cobamide coenzyme + GMP <=> Adenosine-GDP-cobinamide + alpha-Ribazole (R05223, EC 2.7.8.26). Catalysed by adenosylcobinamide-GDP ribazoletransferase: CE143_15285.

## Pimeloyl-ACP biosynthesis, BioC-BioH pathway, malonyl-ACP => pimeloyl-ACP (module M00572, complete in this genome)
1) Malonyl-[acyl-carrier protein] <=> Malonyl-[acp] methyl ester. S-Adenosyl-L-methionine + Malonyl-[acyl-carrier protein] <=> S-Adenosyl-L-homocysteine + Malonyl-[acp] methyl ester (R09543, EC 2.1.1.197). Catalysed by malonyl-CoA O-methyltransferase: bioC (CE143_07680).
2) Malonyl-[acp] methyl ester <=> 3-Ketoglutaryl-[acp] methyl ester. Malonyl-[acp] methyl ester + Malonyl-[acyl-carrier protein] <=> 3-Ketoglutaryl-[acp] methyl ester + CO2 + Acyl-carrier protein (R10115, EC 2.3.1.179, 2.3.1.41). Catalysed by 3-oxoacyl-[acyl-carrier-protein] synthase I: CE143_16400; 3-oxoacyl-[acyl-carrier-protein] synthase II: CE143_10600, CE143_11330, fabF, CE143_21830, CE143_23675.
3) 3-Ketoglutaryl-[acp] methyl ester <=> 3-Hydroxyglutaryl-[acp] methyl ester. 3-Ketoglutaryl-[acp] methyl ester + NADPH + H+ <=> 3-Hydroxyglutaryl-[acp] methyl ester + NADP+ (R10116, EC 1.1.1.100). Catalysed by 3-oxoacyl-[acyl-carrier protein] reductase: CE143_07935, CE143_10580, fabG, CE143_23685.
4) 3-Hydroxyglutaryl-[acp] methyl ester <=> Enoylglutaryl-[acp] methyl ester. 3-Hydroxyglutaryl-[acp] methyl ester <=> Enoylglutaryl-[acp] methyl ester + H2O (R10117, EC 4.2.1.59). Catalysed by 3-hydroxyacyl-[acyl-carrier-protein] dehydratase: fabZ, CE143_10595.
5) Enoylglutaryl-[acp] methyl ester <=> Glutaryl-[acp] methyl ester. Enoylglutaryl-[acp] methyl ester + NADPH + H+ <=> Glutaryl-[acp] methyl ester + NADP+ (R10118, EC 1.3.1.10). Catalysed by enoyl-[acyl-carrier protein] reductase I: CE143_13160.
6) Glutaryl-[acp] methyl ester <=> 3-Ketopimeloyl-[acp] methyl ester. Glutaryl-[acp] methyl ester + Malonyl-[acyl-carrier protein] <=> 3-Ketopimeloyl-[acp] methyl ester + CO2 + Acyl-carrier protein (R10119, EC 2.3.1.179, 2.3.1.41). Catalysed by 3-oxoacyl-[acyl-carrier-protein] synthase I: CE143_16400; 3-oxoacyl-[acyl-carrier-protein] synthase II: CE143_10600, CE143_11330, fabF, CE143_21830, CE143_23675.
7) 3-Ketopimeloyl-[acp] methyl ester <=> 3-Hydroxypimeloyl-[acp] methyl ester. 3-Ketopimeloyl-[acp] methyl ester + NADPH + H+ <=> 3-Hydroxypimeloyl-[acp] methyl ester + NADP+ (R10120, EC 1.1.1.100). Catalysed by 3-oxoacyl-[acyl-carrier protein] reductase: CE143_07935, CE143_10580, fabG, CE143_23685.
8) 3-Hydroxypimeloyl-[acp] methyl ester <=> Enoylpimeloyl-[acp] methyl ester. 3-Hydroxypimeloyl-[acp] methyl ester <=> Enoylpimeloyl-[acp] methyl ester + H2O (R10121, EC 4.2.1.59). Catalysed by 3-hydroxyacyl-[acyl-carrier-protein] dehydratase: fabZ, CE143_10595.
9) Enoylpimeloyl-[acp] methyl ester <=> Pimeloyl-[acyl-carrier protein] methyl ester. Enoylpimeloyl-[acp] methyl ester + NADPH + H+ <=> Pimeloyl-[acyl-carrier protein] methyl ester + NADP+ (R10122, EC 1.3.1.10). Catalysed by enoyl-[acyl-carrier protein] reductase I: CE143_13160.
10) Pimeloyl-[acyl-carrier protein] methyl ester <=> Pimeloyl-[acyl-carrier protein]. Pimeloyl-[acyl-carrier protein] methyl ester + H2O <=> Pimeloyl-[acyl-carrier protein] + Methanol (R09725, EC 3.1.1.85). Catalysed by pimeloyl-[acyl-carrier protein] methyl ester esterase: bioH (CE143_00820).

## Riboflavin biosynthesis, plants and bacteria, GTP => riboflavin/FMN/FAD (module M00125, complete in this genome)
1) GTP <=> 2,5-Diamino-6-(5-phospho-D-ribosylamino)pyrimidin-4(3H)-one. GTP + 4 H2O <=> Formate + 2,5-Diamino-6-(5-phospho-D-ribosylamino)pyrimidin-4(3H)-one + 2 Orthophosphate (R00425, EC 3.5.4.25). Catalysed by GTP cyclohydrolase II: ribA (CE143_12385).
2) 2,5-Diamino-6-(5-phospho-D-ribosylamino)pyrimidin-4(3H)-one <=> 5-Amino-6-(5'-phosphoribosylamino)uracil. 2,5-Diamino-6-(5-phospho-D-ribosylamino)pyrimidin-4(3H)-one + H2O <=> 5-Amino-6-(5'-phosphoribosylamino)uracil + Ammonia (R03459, EC 3.5.4.26). Catalysed by diaminohydroxyphosphoribosylaminopyrimidine deaminase / 5-amino-6-(5-phosphoribosylamino)uracil reductase: ribD (CE143_19440).
3) 5-Amino-6-(5'-phosphoribosylamino)uracil <=> 5-Amino-6-(5'-phospho-D-ribitylamino)uracil. 5-Amino-6-(5'-phospho-D-ribitylamino)uracil + NADP+ <=> 5-Amino-6-(5'-phosphoribosylamino)uracil + NADPH + H+ (R03458, EC 1.1.1.193). Catalysed by diaminohydroxyphosphoribosylaminopyrimidine deaminase / 5-amino-6-(5-phosphoribosylamino)uracil reductase: ribD.
4) 5-Amino-6-(5'-phospho-D-ribitylamino)uracil <=> 5-Amino-6-(1-D-ribitylamino)uracil. 5-Amino-6-(5'-phospho-D-ribitylamino)uracil + H2O <=> 5-Amino-6-(1-D-ribitylamino)uracil + Orthophosphate (R07280, EC 3.1.3.104). Catalysed by FMN hydrolase / 5-amino-6-(5-phospho-D-ribitylamino)uracil phosphatase: CE143_23465.
5) New starting compound: D-Ribulose 5-phosphate <=> L-3,4-Dihydroxybutan-2-one 4-phosphate. D-Ribulose 5-phosphate <=> L-3,4-Dihydroxybutan-2-one 4-phosphate + Formate (R07281, EC 4.1.99.12). Catalysed by 3,4-dihydroxy 2-butanone 4-phosphate synthase: ribB (CE143_19885).
6) 5-Amino-6-(1-D-ribitylamino)uracil + L-3,4-Dihydroxybutan-2-one 4-phosphate <=> 6,7-Dimethyl-8-(D-ribityl)lumazine. 5-Amino-6-(1-D-ribitylamino)uracil + L-3,4-Dihydroxybutan-2-one 4-phosphate <=> 6,7-Dimethyl-8-(D-ribityl)lumazine + 2 H2O + Orthophosphate (R04457, EC 2.5.1.78). Catalysed by 6,7-dimethyl-8-ribityllumazine synthase: CE143_19435.
7) 6,7-Dimethyl-8-(D-ribityl)lumazine <=> Riboflavin. 2 6,7-Dimethyl-8-(D-ribityl)lumazine <=> Riboflavin + 5-Amino-6-(1-D-ribitylamino)uracil (R00066, EC 2.5.1.9). Catalysed by riboflavin synthase: CE143_13250, CE143_19015.
8) Riboflavin <=> FMN. ATP + Riboflavin <=> ADP + FMN (R00549, EC 2.7.1.26). Catalysed by riboflavin kinase / FMN adenylyltransferase: ribF (CE143_03395).
9) FMN <=> FAD. ATP + FMN <=> Diphosphate + FAD (R00161, EC 2.7.7.2). Catalysed by riboflavin kinase / FMN adenylyltransferase: ribF.

## Menaquinone biosynthesis, chorismate (+ polyprenyl-PP) => menaquinol (module M00116, complete in this genome)
1) Chorismate <=> Isochorismate (R01717, EC 5.4.4.2). Catalysed by menaquinone-specific isochorismate synthase: CE143_15750.
2) Isochorismate <=> 2-Succinyl-5-enolpyruvyl-6-hydroxy-3-cyclohexene-1-carboxylate. Isochorismate + 2-Oxoglutarate <=> 2-Succinyl-5-enolpyruvyl-6-hydroxy-3-cyclohexene-1-carboxylate + CO2 (R08165, EC 2.2.1.9). Catalysed by 2-succinyl-5-enolpyruvyl-6-hydroxy-3-cyclohexene-1-carboxylate synthase: CE143_15745.
3) 2-Succinyl-5-enolpyruvyl-6-hydroxy-3-cyclohexene-1-carboxylate <=> (1R,6R)-6-Hydroxy-2-succinylcyclohexa-2,4-diene-1-carboxylate. 2-Succinyl-5-enolpyruvyl-6-hydroxy-3-cyclohexene-1-carboxylate <=> (1R,6R)-6-Hydroxy-2-succinylcyclohexa-2,4-diene-1-carboxylate + Pyruvate (R08166, EC 4.2.99.20). Catalysed by 2-succinyl-6-hydroxy-2,4-cyclohexadiene-1-carboxylate synthase: CE143_15740.
4) (1R,6R)-6-Hydroxy-2-succinylcyclohexa-2,4-diene-1-carboxylate <=> 2-Succinylbenzoate. 2-Succinylbenzoate + H2O <=> (1R,6R)-6-Hydroxy-2-succinylcyclohexa-2,4-diene-1-carboxylate (R04031, EC 4.2.1.113). Catalysed by o-succinylbenzoate synthase: CE143_15730.
5) 2-Succinylbenzoate <=> 2-Succinylbenzoyl-CoA. ATP + 2-Succinylbenzoate + CoA <=> AMP + Diphosphate + 2-Succinylbenzoyl-CoA (R04030, EC 6.2.1.26). Catalysed by o-succinylbenzoate---CoA ligase: CE143_15725.
6) 2-Succinylbenzoyl-CoA <=> 1,4-Dihydroxy-2-naphthoyl-CoA. 2-Succinylbenzoyl-CoA <=> 1,4-Dihydroxy-2-naphthoyl-CoA + H2O (R07263, EC 4.1.3.36). Catalysed by naphthoate synthase: CE143_15735.
7) 1,4-Dihydroxy-2-naphthoyl-CoA <=> 1,4-Dihydroxy-2-naphthoate. 1,4-Dihydroxy-2-naphthoyl-CoA + H2O <=> 1,4-Dihydroxy-2-naphthoate + CoA (R07262, EC 3.1.2.28). Catalysed by 1,4-dihydroxy-2-naphthoyl-CoA hydrolase: CE143_13340.
8) 1,4-Dihydroxy-2-naphthoate + all-trans-Polyprenyl diphosphate <=> Demethylmenaquinol. all-trans-Polyprenyl diphosphate + 1,4-Dihydroxy-2-naphthoate <=> Demethylmenaquinol + Diphosphate + CO2 (R10757, EC 2.5.1.74). Catalysed by 1,4-dihydroxy-2-naphthoate polyprenyltransferase: CE143_24200.
9) Demethylmenaquinol <=> Menaquinol. Demethylmenaquinol + S-Adenosyl-L-methionine <=> Menaquinol + S-Adenosyl-L-homocysteine (R09736, EC 2.1.1.163). Catalysed by demethylmenaquinone methyltransferase / 2-methoxy-6-polyprenyl-1,4-benzoquinol methylase: CE143_22410.
